Cardiolipin Biosynthesis CL(14:0/20:0/24:0/25:0) (SMP0201619)

Organism: Homo sapiens
Category: Metabolite Pathway / Metabolic

Summary
Cardiolipin (CL) is an important component of the inner mitochondrial membrane where it constitutes about 20% of the total lipid composition. It is essential for the optimal function of numerous enzymes that are involved in mitochondrial energy metabolism (Wikipedia). Cardiolipin biosynthesis occurs mainly in the mitochondria, but there also exists an alternative synthesis route for CDP-diacylglycerol that takes place in the endoplasmic reticulum. This second route may supplement this pathway. All membrane-localized enzymes are coloured dark green in the image. First, dihydroxyacetone phosphate (or glycerone phosphate) from glycolysis is used by the cytosolic enzyme glycerol-3-phosphate dehydrogenase [NAD(+)] to synthesize sn-glycerol 3-phosphate. Second, the mitochondrial outer membrane enzyme glycerol-3-phosphate acyltransferase esterifies an acyl-group to the sn-1 position of sn-glycerol 3-phosphate to form 1-acyl-sn-glycerol 3-phosphate (lysophosphatidic acid or LPA). Third, the enzyme 1-acyl-sn-glycerol-3-phosphate acyltransferase converts LPA into phosphatidic acid (PA or 1,2-diacyl-sn-glycerol 3-phosphate) by esterifying an acyl-group to the sn-2 position of the glycerol backbone. PA is then transferred to the inner mitochondrial membrane to continue cardiolipin synthesis. Fourth, magnesium-dependent phosphatidate cytidylyltransferase catalyzes the conversion of PA into CDP-diacylglycerol. Fifth, CDP-diacylglycerol--glycerol-3-phosphate 3-phosphatidyltransferase synthesizes phosphatidylglycerophosphate (PGP). Sixth, phosphatidylglycerophosphatase and protein-tyrosine phosphatase dephosphorylates PGP to form phosphatidylglycerol (PG). Last, cardiolipin synthase catalyzes the synthesis of cardiolipin by transferring a phosphatidyl group from a second CDP-diacylglycerol to PG. It requires a divalent metal cation cofactor.

References
PMID 16678169, PMID 21173190, PMID 22409430, PMID 16460752, PMID 24549054, PMID 7772607, PMID 14702039, PMID 17974005